SRR9206026.asm1 (Gibbons-Lab/2021_microbiome_course_data): Lysine biosynthesis
Organism: an organism or community that the file does not name
7 reactions and 4 genes.
The model file names no subsystems; reactions are grouped by the subsystem or pathway that their identifiers have in BiGG, VMH, KEGG or MetaCyc, so a group may be only a fragment of its pathway.

1. Dihydrodipicolinate reductase (NADH) reversible (DHDPRx_r), EC 1.3.1.26
   2,3-Dihydrodipicolinate + H+ + Nicotinamide adenine dinucleotide - reduced => Nicotinamide adenine dinucleotide + 2,3,4,5-Tetrahydrodipicolinate  (cytosol)
   Genes: k141_91_11

2. L-2,3,4,5-tetrahydrodipicolinate N2-acetyltransferase (THPAT), EC 2.3.1.-, 2.3.1.89
   Acetyl-CoA + H2O + 2,3,4,5-Tetrahydrodipicolinate <=> Coenzyme A + N-Acetyl-L-2-amino-6-oxopimelate  (cytosol)
   Genes: k141_125_227

3. E N-acetyl-L,L-diaminopimelate aminotransferase (ADAPAT), EC 2.6.1.-
   L-Glutamate + N-Acetyl-L-2-amino-6-oxopimelate <=> 2-Oxoglutarate + N6-Acetyl-LL-2,6-diaminoheptanedioate  (cytosol)
   Genes: k141_126_47

4. AACT
   Acetyl-CoA + 2-Oxoglutarate + H2O + 2 H+ <=> Coenzyme A + 2 Hydroxybutane 1 2 4 tricarboxylate C7H7O7  (cytosol)
   Genes: k141_92_2

5. HCITI
   2 Hydroxybutane 1 2 4 tricarboxylate C7H7O7 <=> Homoisocitrate C7H7O7  (cytosol)

6. HICITD
   Homoisocitrate C7H7O7 + Nicotinamide adenine dinucleotide <=> 2 Oxoadipate + CO2 + 3 H+ + Nicotinamide adenine dinucleotide - reduced  (cytosol)
   Genes: k141_92_2

7. N-acetyl-L,L-diaminopimelate deacetylase (DAPDA), EC 3.5.1.47
   H2O + N6-Acetyl-LL-2,6-diaminoheptanedioate <=> LL-2,6-Diaminoheptanedioate + Acetate  (cytosol)